Porphyrin Metabolism (PW454954)

Organism: Bacteroides coprocola
Category: Metabolic
Propagated by homology from PW000936

Description
The metabolism of porphyrin begins with with glutamic acid being processed by an ATP-driven glutamyl-tRNA synthetase by interacting with hydrogen ion and tRNA(Glu), resulting in amo, pyrophosphate and L-glutamyl-tRNA(Glu) Glutamic acid. Glutamic acid can be obtained as a result of L-glutamate metabolism pathway, glutamate / aspartate : H+ symporter GltP, glutamate:sodium symporter or a glutamate / aspartate ABC transporter . L-glutamyl-tRNA(Glu) Glutamic acid interacts with a NADPH glutamyl-tRNA reductase resulting in a NADP, a tRNA(Glu) and a (S)-4-amino-5-oxopentanoate. This compound interacts with a glutamate-1-semialdehyde aminotransferase resulting a 5-aminolevulinic acid. This compound interacts with a porphobilinogen synthase resulting in a hydrogen ion, water and porphobilinogen. The latter compound interacts with water resulting in hydroxymethylbilane synthase resulting in ammonium, and hydroxymethylbilane. Hydroxymethylbilane can either be dehydrated to produce uroporphyrinogen I or interact with a uroporphyrinogen III synthase resulting in a water molecule and a uroporphyrinogen III. Uroporphyrinogen I interacts with hydrogen ion through a uroporphyrinogen decarboxylase resulting in a carbon dioxide and a coproporphyrinogen I Uroporphyrinogen III can be metabolized into precorrin by interacting with a S-adenosylmethionine through a siroheme synthase resulting in hydrogen ion, an s-adenosylhomocysteine and a precorrin-1. On the other hand, Uroporphyrinogen III interacts with hydrogen ion through a uroporphyrinogen decarboxylase resulting in a carbon dioxide and a Coproporphyrinogen III. Precorrin-1 reacts with a S-adenosylmethionine through a siroheme synthase resulting in a S-adenosylhomocysteine and a Precorrin-2. The latter compound is processed by a NAD dependent uroporphyrin III C-methyltransferase [multifunctional] resulting in a NADH and a sirohydrochlorin. This compound then interacts with Fe 2+ uroporphyrin III C-methyltransferase [multifunctional] resulting in a hydrogen ion and a siroheme. The siroheme is then processed in sulfur metabolism pathway. Uroporphyrinogen III can be processed in anaerobic or aerobic condition. Anaerobic: Uroporphyrinogen III interacts with an oxygen molecule, a hydrogen ion through a coproporphyrinogen III oxidase resulting in water, carbon dioxide and protoporphyrinogen IX. The latter compound then interacts with an 3 oxygen molecule through a protoporphyrinogen oxidase resulting in 3 hydrogen peroxide and a Protoporphyrin IX Aerobic: Uroporphyrinogen III reacts with S-adenosylmethionine through a coproporphyrinogen III dehydrogenase resulting in carbon dioxide, 5-deoxyadenosine, L-methionine and protoporphyrinogen IX. The latter compound interacts with a meanquinone through a protoporphyrinogen oxidase resulting in protoporphyrin IX. The protoporphyrin IX interacts with Fe 2+ through a ferrochelatase resulting in a hydrogen ion and a ferroheme b. The ferroheme b can either be incorporated into the oxidative phosphorylation as a cofactor of the enzymes involved in that pathway or it can interact with hydrogen peroxide through a catalase HPII resulting in a heme D. Heme D can then be incorporated into the oxidative phosphyrlation pathway as a cofactor of the enzymes involved in that pathway. Ferroheme b can also interact with water and a farnesyl pyrophosphate through a heme O synthase resulting in a release of pyrophosphate and heme O. Heme O is then incorporated into the Oxidative phosphorylation pathway.